Reactions with no subsystem in Saccharomyces cerevisiae S288C (part 105 of 120)
Subsystem of modelSCE_galactosidase (edkerk/pcSecYeastSpecies), a genome-scale metabolic model of Saccharomyces cerevisiae S288C. It holds 21264 reactions and 874 genes.

reaction | equation | compartment | EC | gene rule | PMID
YGR199W_M9_ERNG_FL_NG_Htm1p_Pdi1P complex ER demanosylation | 3 H2O + YGR199W_M9_misf_G2 → 3 D-mannose + YGR199W_M9_misf_G3 | endoplasmic reticulum | - | - | -
YGR199W M9 GPImisfoldII | YGR199W_M9_misf_G3 → YGR199W_M9_misf_G4 | endoplasmic reticulum | - | - | -
YGR199W M9 sec Cue1p Ubc6p Ubc7p Hrd1p Hrd3p Der1p complex | YGR199W_M9_misf_G4 → YGR199W_M9_misf_G5 | endoplasmic reticulum | - | - | -
YGR199W M9 ERADM2 sec Cue1p Ubc6p Ubc7p Doa10p complex | YGR199W_M9_misf_G4 → YGR199W_M9_misf_G5 | endoplasmic reticulum | - | - | -
YGR199W M9 cycle accumulation | YGR199W_M9_misf → YGR199W_M9_misf2 | endoplasmic reticulum | - | - | -
YGR199W M9 cycle accumulation sec acc kar2p complex | 190 H2O + 190 ATP + YGR199W_M9_misf2 → 190 H+ + 190 phosphate + 190 ADP + YGR199W_M9_misfolding_acc | endoplasmic reticulum | - | - | -
YGR261C folding into c | YGR261C_peptide → YGR261C_folding | cytoplasm | - | - | -
YGR261C Misfolding | YGR261C_folding → YGR261C_misfolding | cytoplasm | - | - | -
YGR261C Misfolding | YGR261C_misfolding → YGR261C_subunit | cytoplasm | - | - | -
r_YGR261C_subunit_degradation | 1051 H2O + 1051 ATP + YGR261C_subunit → 1051 H+ + 1051 phosphate + 52 L-glutamate + 18 L-methionine + 48 L-alanine + 28 L-glutamine + 1051 ADP + 54 L-aspartate + 23 L-glycine + 35 L-arginine + 44 L-asparagine + 94 L-serine + 12 L-cysteine + 15 L-histidine + 59 L-isoleucine + 29 L-proline + 40 L-threonine + 6 L-tryptophan + 34 L-tyrosine + 89 L-leucine + 55 L-lysine + 29 L-phenylalanine + 46 L-valine | cytoplasm | - | - | -
YGR284C_Post_translation_PSTA_sec_RAC_complex | YGR284C_peptide → YGR284C_translocate_1 | cytoplasm | - | - | -
YGR284C_Post_translation_PSTA_sec_Ssa1_Ydj1_Snl1_complex | H2O + ATP + YGR284C_translocate_1 → H+ + phosphate + ADP + YGR284C_translocate_2 | cytoplasm | - | - | -
YGR284C_Post_translation_PSTA_sec_SEC61SEC63C_complex | YGR284C_translocate_2 → YGR284C_translocate_3 | cytoplasm | - | - | -
YGR285C folding into c | YGR285C_peptide → YGR285C_folding | cytoplasm | - | - | -
YGR285C Misfolding | YGR285C_folding → YGR285C_misfolding | cytoplasm | - | - | -
YGR285C Misfolding | YGR285C_misfolding → YGR285C_subunit | cytoplasm | - | - | -
r_YGR285C_subunit_degradation | 562 H2O + 562 ATP + YGR285C_subunit → 562 H+ + 562 phosphate + 42 L-glutamate + 4 L-methionine + 56 L-alanine + 10 L-glutamine + 562 ADP + 38 L-aspartate + 13 L-glycine + 26 L-arginine + 14 L-asparagine + 30 L-serine + L-cysteine + 7 L-histidine + 14 L-isoleucine + 15 L-proline + 22 L-threonine + 6 L-tryptophan + 9 L-tyrosine + 25 L-leucine + 56 L-lysine + 22 L-phenylalanine + 24 L-valine | cytoplasm | - | - | -
YHR064C folding into c | YHR064C_peptide → YHR064C_folding | cytoplasm | - | - | -
YHR064C Misfolding | YHR064C_folding → YHR064C_misfolding | cytoplasm | - | - | -
YHR064C Misfolding | YHR064C_misfolding → YHR064C_subunit | cytoplasm | - | - | -
r_YHR064C_subunit_degradation | 699 H2O + 699 ATP + YHR064C_subunit → 699 H+ + 699 phosphate + 44 L-glutamate + 4 L-methionine + 57 L-alanine + 15 L-glutamine + 699 ADP + 34 L-aspartate + 36 L-glycine + 16 L-arginine + 33 L-asparagine + 36 L-serine + 2 L-cysteine + 9 L-histidine + 37 L-isoleucine + 24 L-proline + 27 L-threonine + L-tryptophan + 12 L-tyrosine + 51 L-leucine + 39 L-lysine + 22 L-phenylalanine + 40 L-valine | cytoplasm | - | - | -
YHR108W_Post_translation_PSTA_sec_RAC_complex | YHR108W_peptide → YHR108W_translocate_1 | cytoplasm | - | - | -
YHR108W_Post_translation_PSTA_sec_Ssa1_Ydj1_Snl1_complex | H2O + ATP + YHR108W_translocate_1 → H+ + phosphate + ADP + YHR108W_translocate_2 | cytoplasm | - | - | -
YHR108W_Post_translation_PSTA_sec_SEC61SEC63C_complex | YHR108W_translocate_2 → YHR108W_translocate_3 | cytoplasm | - | - | -
YHR188C signal peptide recognition | YHR188C_peptide → YHR188C_translocate_1 | cytoplasm | - | - | -
YHR188C signal peptide recognition | YHR188C_translocate_1 → YHR188C_translocate_2 | cytoplasm | - | - | -
Biding of YHR188C-SRPC-SRC to the translocator SEC61C SRCPC and SRC dissociation | 2 H2O + 2 GTP + YHR188C_translocate_2 → H+ + 2 phosphate + 2 GDP + YHR188C_translocate_3 | cytoplasm | - | - | -
Biding of YHR188C-SRPC-SRC to the translocator SEC61C alternative SRCPC and SRC dissociation | 2 H2O + 2 GTP + YHR188C_translocate_2 → H+ + 2 phosphate + 2 GDP + YHR188C_translocate_3 | cytoplasm | - | - | -
YHR204W signal peptide recognition | YHR204W_peptide → YHR204W_translocate_1 | cytoplasm | - | - | -
YHR204W signal peptide recognition | YHR204W_translocate_1 → YHR204W_translocate_2 | cytoplasm | - | - | -
Biding of YHR204W-SRPC-SRC to the translocator SEC61C SRCPC and SRC dissociation | 2 H2O + 2 GTP + YHR204W_translocate_2 → H+ + 2 phosphate + 2 GDP + YHR204W_translocate_3 | cytoplasm | - | - | -
Biding of YHR204W-SRPC-SRC to the translocator SEC61C alternative SRCPC and SRC dissociation | 2 H2O + 2 GTP + YHR204W_translocate_2 → H+ + 2 phosphate + 2 GDP + YHR204W_translocate_3 | cytoplasm | - | - | -
YHR204W_ERNG_NG_OSTC_complex ER N-glycosylation | 4 Glucose(3)Mannose(9)GlucoseNAc(2)-PP-dolichol + YHR204W → 4 dolichyl phosphate + YHR204W_G3M9 | endoplasmic reticulum | - | - | -
YHR204W_ERNG_FLI_NG_Cwh41p_complex ER Glycan trimming I | 4 H2O + YHR204W_G3M9 → 4 D-glucose + YHR204W_G2M9 | endoplasmic reticulum | - | - | -
YHR204W_ERNG_FLII_NG_Rot2p_complex ER Glycan trimming II | 4 H2O + YHR204W_G2M9 → 4 D-glucose + YHR204W_G1M9 | endoplasmic reticulum | - | - | -
YHR204W_ERNG_FLIII_NG_Rot2p_complex ER Glycan trimming III | 4 H2O + YHR204W_G1M9 → 4 D-glucose + YHR204W_M9 | endoplasmic reticulum | - | - | -
YHR204W_ERNG_FLIV_NG_Mns1p_complex ER demanosylation I | 4 H2O + YHR204W_M9 → 4 D-mannose + YHR204W_M8 | endoplasmic reticulum | - | - | -
YHR204W_M8_s_COPII_normal_ERGL1A_sec_Sec12p_Sar1p_Sec23p_Sec24p_Erv29p_Bet1p_Bos1p_complex Pre budding complex forming for soluble proteins | H2O + GTP + YHR204W_M8 → H+ + phosphate + GDP + YHR204W_M8_COP_coated | endoplasmic reticulum | - | - | -
YHR204W M9 ERAD misfold sec Kar2p complex | 20 H2O + 20 ATP + YHR204W_M9 → 20 H+ + 20 phosphate + 20 ADP + YHR204W_M9_misf | endoplasmic reticulum | - | - | -
YHR204W M9 ERAD2B | YHR204W_M9_misf → YHR204W_M9_misf_G1 | endoplasmic reticulum | - | - | -
YHR204W_M9_ER demanosylation_s_ERAD3A_sec_Mns1p_complex | 4 H2O + YHR204W_M9_misf_G1 → 4 D-mannose + YHR204W_M9_misf_G2 | endoplasmic reticulum | - | - | -
YHR204W_M9_ERNG_FL_NG_Htm1p_Pdi1P complex ER demanosylation | 4 H2O + YHR204W_M9_misf_G2 → 4 D-mannose + YHR204W_M9_misf_G3 | endoplasmic reticulum | - | - | -
YHR204W M9 GPImisfoldII | YHR204W_M9_misf_G3 → YHR204W_M9_misf_G4 | endoplasmic reticulum | - | - | -
YHR204W_M9_Survaliancecplx formation of misfoled protein_Yos9p_Hrd3p_Hrd1p_Usa1p_Der1p | YHR204W_M9_misf_G4 → YHR204W_M9_misf_G5 | endoplasmic reticulum | - | - | -
YHR204W M9 cycle accumulation | YHR204W_M9_misf → YHR204W_M9_misf2 | endoplasmic reticulum | - | - | -
YHR204W M9 cycle accumulation sec acc kar2p complex | 200 H2O + 200 ATP + YHR204W_M9_misf2 → 200 H+ + 200 phosphate + 200 ADP + YHR204W_M9_misfolding_acc | endoplasmic reticulum | - | - | -
YIL004C_Post_translation_PSTA_sec_RAC_complex | YIL004C_peptide → YIL004C_translocate_1 | cytoplasm | - | - | -
YIL004C_Post_translation_PSTA_sec_Ssa1_Ydj1_Snl1_complex | H2O + ATP + YIL004C_translocate_1 → H+ + phosphate + ADP + YIL004C_translocate_2 | cytoplasm | - | - | -
YIL004C_Post_translation_PSTA_sec_SEC61SEC63C_complex | YIL004C_translocate_2 → YIL004C_translocate_3 | cytoplasm | - | - | -
YIL016W signal peptide recognition | YIL016W_peptide → YIL016W_translocate_1 | cytoplasm | - | - | -
YIL016W signal peptide recognition | YIL016W_translocate_1 → YIL016W_translocate_2 | cytoplasm | - | - | -
Biding of YIL016W-SRPC-SRC to the translocator SEC61C SRCPC and SRC dissociation | 2 H2O + 2 GTP + YIL016W_translocate_2 → H+ + 2 phosphate + 2 GDP + YIL016W_translocate_3 | cytoplasm | - | - | -
Biding of YIL016W-SRPC-SRC to the translocator SEC61C alternative SRCPC and SRC dissociation | 2 H2O + 2 GTP + YIL016W_translocate_2 → H+ + 2 phosphate + 2 GDP + YIL016W_translocate_3 | cytoplasm | - | - | -
YIL030C_Post_translation_PSTA_sec_RAC_complex | YIL030C_peptide → YIL030C_translocate_1 | cytoplasm | - | - | -
YIL030C_Post_translation_PSTA_sec_Ssa1_Ydj1_Snl1_complex | H2O + ATP + YIL030C_translocate_1 → H+ + phosphate + ADP + YIL030C_translocate_2 | cytoplasm | - | - | -
YIL030C_Post_translation_PSTA_sec_SEC61SEC63C_complex | YIL030C_translocate_2 → YIL030C_translocate_3 | cytoplasm | - | - | -
YIL039W signal peptide recognition | YIL039W_peptide → YIL039W_translocate_1 | cytoplasm | - | - | -
YIL039W signal peptide recognition | YIL039W_translocate_1 → YIL039W_translocate_2 | cytoplasm | - | - | -
Biding of YIL039W-SRPC-SRC to the translocator SEC61C SRCPC and SRC dissociation | 2 H2O + 2 GTP + YIL039W_translocate_2 → H+ + 2 phosphate + 2 GDP + YIL039W_translocate_3 | cytoplasm | - | - | -
Biding of YIL039W-SRPC-SRC to the translocator SEC61C alternative SRCPC and SRC dissociation | 2 H2O + 2 GTP + YIL039W_translocate_2 → H+ + 2 phosphate + 2 GDP + YIL039W_translocate_3 | cytoplasm | - | - | -
YIL039W_ERNG_NG_OSTC_complex ER N-glycosylation | 5 Glucose(3)Mannose(9)GlucoseNAc(2)-PP-dolichol + YIL039W → 5 dolichyl phosphate + YIL039W_G3M9 | endoplasmic reticulum | - | - | -
YIL039W_ERNG_FLI_NG_Cwh41p_complex ER Glycan trimming I | 5 H2O + YIL039W_G3M9 → 5 D-glucose + YIL039W_G2M9 | endoplasmic reticulum | - | - | -
YIL039W_ERNG_FLII_NG_Rot2p_complex ER Glycan trimming II | 5 H2O + YIL039W_G2M9 → 5 D-glucose + YIL039W_G1M9 | endoplasmic reticulum | - | - | -
YIL039W_ERNG_FLIII_NG_Rot2p_complex ER Glycan trimming III | 5 H2O + YIL039W_G1M9 → 5 D-glucose + YIL039W_M9 | endoplasmic reticulum | - | - | -
YIL039W_ERNG_FLIV_NG_Mns1p_complex ER demanosylation I | 5 H2O + YIL039W_M9 → 5 D-mannose + YIL039W_M8 | endoplasmic reticulum | - | - | -
YIL039W_M8_COPII_TransM_ERGL1B_sec_Sec12p_Sar1p_Sec23p_Sec24p_Bet1p_Bos1p_complex Pre budding complex forming for soluble proteins | H2O + GTP + YIL039W_M8 → H+ + phosphate + GDP + YIL039W_M8_COP_coated | endoplasmic reticulum | - | - | -
YIL039W M9 ERAD misfold sec Kar2p complex | 12 H2O + 12 ATP + YIL039W_M9 → 12 H+ + 12 phosphate + 12 ADP + YIL039W_M9_misf | endoplasmic reticulum | - | - | -
YIL039W M9 ERAD2B | YIL039W_M9_misf → YIL039W_M9_misf_G1 | endoplasmic reticulum | - | - | -
YIL039W_M9_ER demanosylation_s_ERAD3A_sec_Mns1p_complex | 5 H2O + YIL039W_M9_misf_G1 → 5 D-mannose + YIL039W_M9_misf_G2 | endoplasmic reticulum | - | - | -
YIL039W_M9_ERNG_FL_NG_Htm1p_Pdi1P complex ER demanosylation | 5 H2O + YIL039W_M9_misf_G2 → 5 D-mannose + YIL039W_M9_misf_G3 | endoplasmic reticulum | - | - | -
YIL039W M9 GPImisfoldII | YIL039W_M9_misf_G3 → YIL039W_M9_misf_G4 | endoplasmic reticulum | - | - | -
YIL039W M9 sec Cue1p Ubc6p Ubc7p Hrd1p Hrd3p Der1p complex | YIL039W_M9_misf_G4 → YIL039W_M9_misf_G5 | endoplasmic reticulum | - | - | -
YIL039W M9 ERADM2 sec Cue1p Ubc6p Ubc7p Doa10p complex | YIL039W_M9_misf_G4 → YIL039W_M9_misf_G5 | endoplasmic reticulum | - | - | -
YIL039W M9 cycle accumulation | YIL039W_M9_misf → YIL039W_M9_misf2 | endoplasmic reticulum | - | - | -
YIL039W M9 cycle accumulation sec acc kar2p complex | 120 H2O + 120 ATP + YIL039W_M9_misf2 → 120 H+ + 120 phosphate + 120 ADP + YIL039W_M9_misfolding_acc | endoplasmic reticulum | - | - | -
YIL068C folding into c | YIL068C_peptide → YIL068C_folding | cytoplasm | - | - | -
YIL068C Misfolding | YIL068C_folding → YIL068C_misfolding | cytoplasm | - | - | -
YIL068C Misfolding | YIL068C_misfolding → YIL068C_subunit | cytoplasm | - | - | -
r_YIL068C_subunit_degradation | 1046 H2O + 1046 ATP + YIL068C_subunit → 1046 H+ + 1046 phosphate + 76 L-glutamate + 22 L-methionine + 35 L-alanine + 36 L-glutamine + 1046 ADP + 56 L-aspartate + 30 L-glycine + 32 L-arginine + 39 L-asparagine + 52 L-serine + 9 L-cysteine + 12 L-histidine + 68 L-isoleucine + 18 L-proline + 42 L-threonine + 7 L-tryptophan + 30 L-tyrosine + 83 L-leucine + 68 L-lysine + 42 L-phenylalanine + 49 L-valine | cytoplasm | - | - | -
YIL076W_Post_translation_PSTA_sec_RAC_complex | YIL076W_peptide → YIL076W_translocate_1 | cytoplasm | - | - | -
YIL076W_Post_translation_PSTA_sec_Ssa1_Ydj1_Snl1_complex | H2O + ATP + YIL076W_translocate_1 → H+ + phosphate + ADP + YIL076W_translocate_2 | cytoplasm | - | - | -
YIL076W_Post_translation_PSTA_sec_SEC61SEC63C_complex | YIL076W_translocate_2 → YIL076W_translocate_3 | cytoplasm | - | - | -
YIL109C folding into c | YIL109C_peptide → YIL109C_folding | cytoplasm | - | - | -
YIL109C Misfolding | YIL109C_folding → YIL109C_misfolding | cytoplasm | - | - | -
YIL109C Misfolding | YIL109C_misfolding → YIL109C_subunit | cytoplasm | - | - | -
r_YIL109C_subunit_degradation | 1203 H2O + 1203 ATP + YIL109C_subunit → 1203 H+ + 1203 phosphate + 41 L-glutamate + 38 L-methionine + 66 L-alanine + 58 L-glutamine + 1203 ADP + 52 L-aspartate + 41 L-glycine + 46 L-arginine + 56 L-asparagine + 74 L-serine + 14 L-cysteine + 18 L-histidine + 57 L-isoleucine + 69 L-proline + 44 L-threonine + 3 L-tryptophan + 34 L-tyrosine + 93 L-leucine + 34 L-lysine + 35 L-phenylalanine + 54 L-valine | cytoplasm | - | - | -
YIR022W signal peptide recognition | YIR022W_peptide → YIR022W_translocate_1 | cytoplasm | - | - | -
YIR022W signal peptide recognition | YIR022W_translocate_1 → YIR022W_translocate_2 | cytoplasm | - | - | -
Biding of YIR022W-SRPC-SRC to the translocator SEC61C SRCPC and SRC dissociation | 2 H2O + 2 GTP + YIR022W_translocate_2 → H+ + 2 phosphate + 2 GDP + YIR022W_translocate_3 | cytoplasm | - | - | -
Biding of YIR022W-SRPC-SRC to the translocator SEC61C alternative SRCPC and SRC dissociation | 2 H2O + 2 GTP + YIR022W_translocate_2 → H+ + 2 phosphate + 2 GDP + YIR022W_translocate_3 | cytoplasm | - | - | -
YIR022W_ERNG_NG_OSTC_complex ER N-glycosylation | Glucose(3)Mannose(9)GlucoseNAc(2)-PP-dolichol + YIR022W → dolichyl phosphate + YIR022W_G3M9 | endoplasmic reticulum | - | - | -
YIR022W_ERNG_FLI_NG_Cwh41p_complex ER Glycan trimming I | H2O + YIR022W_G3M9 → D-glucose + YIR022W_G2M9 | endoplasmic reticulum | - | - | -
YIR022W_ERNG_FLII_NG_Rot2p_complex ER Glycan trimming II | H2O + YIR022W_G2M9 → D-glucose + YIR022W_G1M9 | endoplasmic reticulum | - | - | -
YIR022W_ERNG_FLIII_NG_Rot2p_complex ER Glycan trimming III | H2O + YIR022W_G1M9 → D-glucose + YIR022W_M9 | endoplasmic reticulum | - | - | -
YIR022W_ERNG_FLIV_NG_Mns1p_complex ER demanosylation I | H2O + YIR022W_M9 → D-mannose + YIR022W_M8 | endoplasmic reticulum | - | - | -
YIR022W_M8_COPII_TransM_ERGL1B_sec_Sec12p_Sar1p_Sec23p_Sec24p_Bet1p_Bos1p_complex Pre budding complex forming for soluble proteins | H2O + GTP + YIR022W_M8 → H+ + phosphate + GDP + YIR022W_M8_COP_coated | endoplasmic reticulum | - | - | -
YIR022W M9 ERAD misfold sec Kar2p complex | 4 H2O + 4 ATP + YIR022W_M9 → 4 H+ + 4 phosphate + 4 ADP + YIR022W_M9_misf | endoplasmic reticulum | - | - | -
YIR022W M9 ERAD2B | YIR022W_M9_misf → YIR022W_M9_misf_G1 | endoplasmic reticulum | - | - | -
YIR022W_M9_ER demanosylation_s_ERAD3A_sec_Mns1p_complex | H2O + YIR022W_M9_misf_G1 → D-mannose + YIR022W_M9_misf_G2 | endoplasmic reticulum | - | - | -
YIR022W_M9_ERNG_FL_NG_Htm1p_Pdi1P complex ER demanosylation | H2O + YIR022W_M9_misf_G2 → D-mannose + YIR022W_M9_misf_G3 | endoplasmic reticulum | - | - | -
YIR022W M9 GPImisfoldII | YIR022W_M9_misf_G3 → YIR022W_M9_misf_G4 | endoplasmic reticulum | - | - | -
YIR022W M9 sec Cue1p Ubc6p Ubc7p Hrd1p Hrd3p Der1p complex | YIR022W_M9_misf_G4 → YIR022W_M9_misf_G5 | endoplasmic reticulum | - | - | -
YIR022W M9 ERADM2 sec Cue1p Ubc6p Ubc7p Doa10p complex | YIR022W_M9_misf_G4 → YIR022W_M9_misf_G5 | endoplasmic reticulum | - | - | -
YIR022W M9 cycle accumulation | YIR022W_M9_misf → YIR022W_M9_misf2 | endoplasmic reticulum | - | - | -
YIR022W M9 cycle accumulation sec acc kar2p complex | 40 H2O + 40 ATP + YIR022W_M9_misf2 → 40 H+ + 40 phosphate + 40 ADP + YIR022W_M9_misfolding_acc | endoplasmic reticulum | - | - | -
YJL002C signal peptide recognition | YJL002C_peptide → YJL002C_translocate_1 | cytoplasm | - | - | -
YJL002C signal peptide recognition | YJL002C_translocate_1 → YJL002C_translocate_2 | cytoplasm | - | - | -
Biding of YJL002C-SRPC-SRC to the translocator SEC61C SRCPC and SRC dissociation | 2 H2O + 2 GTP + YJL002C_translocate_2 → H+ + 2 phosphate + 2 GDP + YJL002C_translocate_3 | cytoplasm | - | - | -
Biding of YJL002C-SRPC-SRC to the translocator SEC61C alternative SRCPC and SRC dissociation | 2 H2O + 2 GTP + YJL002C_translocate_2 → H+ + 2 phosphate + 2 GDP + YJL002C_translocate_3 | cytoplasm | - | - | -
YJL002C_ERNG_NG_OSTC_complex ER N-glycosylation | 5 Glucose(3)Mannose(9)GlucoseNAc(2)-PP-dolichol + YJL002C → 5 dolichyl phosphate + YJL002C_G3M9 | endoplasmic reticulum | - | - | -
YJL002C_ERNG_FLI_NG_Cwh41p_complex ER Glycan trimming I | 5 H2O + YJL002C_G3M9 → 5 D-glucose + YJL002C_G2M9 | endoplasmic reticulum | - | - | -
YJL002C_ERNG_FLII_NG_Rot2p_complex ER Glycan trimming II | 5 H2O + YJL002C_G2M9 → 5 D-glucose + YJL002C_G1M9 | endoplasmic reticulum | - | - | -
YJL002C_ERNG_FLIII_NG_Rot2p_complex ER Glycan trimming III | 5 H2O + YJL002C_G1M9 → 5 D-glucose + YJL002C_M9 | endoplasmic reticulum | - | - | -
YJL002C_ERNG_FLIV_NG_Mns1p_complex ER demanosylation I | 5 H2O + YJL002C_M9 → 5 D-mannose + YJL002C_M8 | endoplasmic reticulum | - | - | -
YJL002C_M8_COPII_TransM_ERGL1B_sec_Sec12p_Sar1p_Sec23p_Sec24p_Bet1p_Bos1p_complex Pre budding complex forming for soluble proteins | H2O + GTP + YJL002C_M8 → H+ + phosphate + GDP + YJL002C_M8_COP_coated | endoplasmic reticulum | - | - | -
YJL002C M9 ERAD misfold sec Kar2p complex | 12 H2O + 12 ATP + YJL002C_M9 → 12 H+ + 12 phosphate + 12 ADP + YJL002C_M9_misf | endoplasmic reticulum | - | - | -
YJL002C M9 ERAD2B | YJL002C_M9_misf → YJL002C_M9_misf_G1 | endoplasmic reticulum | - | - | -
YJL002C_M9_ER demanosylation_s_ERAD3A_sec_Mns1p_complex | 5 H2O + YJL002C_M9_misf_G1 → 5 D-mannose + YJL002C_M9_misf_G2 | endoplasmic reticulum | - | - | -
YJL002C_M9_ERNG_FL_NG_Htm1p_Pdi1P complex ER demanosylation | 5 H2O + YJL002C_M9_misf_G2 → 5 D-mannose + YJL002C_M9_misf_G3 | endoplasmic reticulum | - | - | -
YJL002C M9 GPImisfoldII | YJL002C_M9_misf_G3 → YJL002C_M9_misf_G4 | endoplasmic reticulum | - | - | -
YJL002C M9 sec Cue1p Ubc6p Ubc7p Hrd1p Hrd3p Der1p complex | YJL002C_M9_misf_G4 → YJL002C_M9_misf_G5 | endoplasmic reticulum | - | - | -
YJL002C M9 ERADM2 sec Cue1p Ubc6p Ubc7p Doa10p complex | YJL002C_M9_misf_G4 → YJL002C_M9_misf_G5 | endoplasmic reticulum | - | - | -
YJL002C M9 cycle accumulation | YJL002C_M9_misf → YJL002C_M9_misf2 | endoplasmic reticulum | - | - | -
YJL002C M9 cycle accumulation sec acc kar2p complex | 120 H2O + 120 ATP + YJL002C_M9_misf2 → 120 H+ + 120 phosphate + 120 ADP + YJL002C_M9_misfolding_acc | endoplasmic reticulum | - | - | -
YJL024C folding into c | YJL024C_peptide → YJL024C_folding | cytoplasm | - | - | -
YJL024C Misfolding | YJL024C_folding → YJL024C_misfolding | cytoplasm | - | - | -
YJL024C Misfolding | YJL024C_misfolding → YJL024C_subunit | cytoplasm | - | - | -
r_YJL024C_subunit_degradation | 252 H2O + 252 ATP + YJL024C_subunit → 252 H+ + 252 phosphate + 16 L-glutamate + 3 L-methionine + 11 L-alanine + 14 L-glutamine + 252 ADP + 11 L-aspartate + 8 L-glycine + 5 L-arginine + 14 L-asparagine + 14 L-serine + 2 L-cysteine + L-histidine + 14 L-isoleucine + 5 L-proline + 12 L-threonine + 2 L-tryptophan + 5 L-tyrosine + 23 L-leucine + 8 L-lysine + 12 L-phenylalanine + 15 L-valine | cytoplasm | - | - | -
YJL034W signal peptide recognition | YJL034W_peptide → YJL034W_translocate_1 | cytoplasm | - | - | -
YJL034W signal peptide recognition | YJL034W_translocate_1 → YJL034W_translocate_2 | cytoplasm | - | - | -
Biding of YJL034W-SRPC-SRC to the translocator SEC61C SRCPC and SRC dissociation | 2 H2O + 2 GTP + YJL034W_translocate_2 → H+ + 2 phosphate + 2 GDP + YJL034W_translocate_3 | cytoplasm | - | - | -
Biding of YJL034W-SRPC-SRC to the translocator SEC61C alternative SRCPC and SRC dissociation | 2 H2O + 2 GTP + YJL034W_translocate_2 → H+ + 2 phosphate + 2 GDP + YJL034W_translocate_3 | cytoplasm | - | - | -
YJL085W folding into c | YJL085W_peptide → YJL085W_folding | cytoplasm | - | - | -
YJL085W Misfolding | YJL085W_folding → YJL085W_misfolding | cytoplasm | - | - | -
YJL085W Misfolding | YJL085W_misfolding → YJL085W_subunit | cytoplasm | - | - | -
r_YJL085W_subunit_degradation | 809 H2O + 809 ATP + YJL085W_subunit → 809 H+ + 809 phosphate + 48 L-glutamate + 15 L-methionine + 31 L-alanine + 32 L-glutamine + 809 ADP + 32 L-aspartate + 22 L-glycine + 25 L-arginine + 43 L-asparagine + 59 L-serine + 5 L-cysteine + 9 L-histidine + 46 L-isoleucine + 19 L-proline + 29 L-threonine + 4 L-tryptophan + 22 L-tyrosine + 71 L-leucine + 55 L-lysine + 26 L-phenylalanine + 31 L-valine | cytoplasm | - | - | -
YJL183W signal peptide recognition | YJL183W_peptide → YJL183W_translocate_1 | cytoplasm | - | - | -
YJL183W signal peptide recognition | YJL183W_translocate_1 → YJL183W_translocate_2 | cytoplasm | - | - | -
Biding of YJL183W-SRPC-SRC to the translocator SEC61C SRCPC and SRC dissociation | 2 H2O + 2 GTP + YJL183W_translocate_2 → H+ + 2 phosphate + 2 GDP + YJL183W_translocate_3 | cytoplasm | - | - | -
Biding of YJL183W-SRPC-SRC to the translocator SEC61C alternative SRCPC and SRC dissociation | 2 H2O + 2 GTP + YJL183W_translocate_2 → H+ + 2 phosphate + 2 GDP + YJL183W_translocate_3 | cytoplasm | - | - | -
YJL186W signal peptide recognition | YJL186W_peptide → YJL186W_translocate_1 | cytoplasm | - | - | -
YJL186W signal peptide recognition | YJL186W_translocate_1 → YJL186W_translocate_2 | cytoplasm | - | - | -
Biding of YJL186W-SRPC-SRC to the translocator SEC61C SRCPC and SRC dissociation | 2 H2O + 2 GTP + YJL186W_translocate_2 → H+ + 2 phosphate + 2 GDP + YJL186W_translocate_3 | cytoplasm | - | - | -
Biding of YJL186W-SRPC-SRC to the translocator SEC61C alternative SRCPC and SRC dissociation | 2 H2O + 2 GTP + YJL186W_translocate_2 → H+ + 2 phosphate + 2 GDP + YJL186W_translocate_3 | cytoplasm | - | - | -
YJL186W_ERNG_NG_OSTC_complex ER N-glycosylation | 4 Glucose(3)Mannose(9)GlucoseNAc(2)-PP-dolichol + YJL186W → 4 dolichyl phosphate + YJL186W_G3M9 | endoplasmic reticulum | - | - | -
YJL186W_ERNG_FLI_NG_Cwh41p_complex ER Glycan trimming I | 4 H2O + YJL186W_G3M9 → 4 D-glucose + YJL186W_G2M9 | endoplasmic reticulum | - | - | -
YJL186W_ERNG_FLII_NG_Rot2p_complex ER Glycan trimming II | 4 H2O + YJL186W_G2M9 → 4 D-glucose + YJL186W_G1M9 | endoplasmic reticulum | - | - | -
YJL186W_ERNG_FLIII_NG_Rot2p_complex ER Glycan trimming III | 4 H2O + YJL186W_G1M9 → 4 D-glucose + YJL186W_M9 | endoplasmic reticulum | - | - | -
YJL186W_ERNG_FLIV_NG_Mns1p_complex ER demanosylation I | 4 H2O + YJL186W_M9 → 4 D-mannose + YJL186W_M8 | endoplasmic reticulum | - | - | -
YJL186W_M8_s_COPII_normal_ERGL1A_sec_Sec12p_Sar1p_Sec23p_Sec24p_Erv29p_Bet1p_Bos1p_complex Pre budding complex forming for soluble proteins | H2O + GTP + YJL186W_M8 → H+ + phosphate + GDP + YJL186W_M8_COP_coated | endoplasmic reticulum | - | - | -
YJL186W M9 ERAD misfold sec Kar2p complex | 15 H2O + 15 ATP + YJL186W_M9 → 15 H+ + 15 phosphate + 15 ADP + YJL186W_M9_misf | endoplasmic reticulum | - | - | -
YJL186W M9 ERAD2B | YJL186W_M9_misf → YJL186W_M9_misf_G1 | endoplasmic reticulum | - | - | -
YJL186W_M9_ER demanosylation_s_ERAD3A_sec_Mns1p_complex | 4 H2O + YJL186W_M9_misf_G1 → 4 D-mannose + YJL186W_M9_misf_G2 | endoplasmic reticulum | - | - | -
YJL186W_M9_ERNG_FL_NG_Htm1p_Pdi1P complex ER demanosylation | 4 H2O + YJL186W_M9_misf_G2 → 4 D-mannose + YJL186W_M9_misf_G3 | endoplasmic reticulum | - | - | -
YJL186W M9 GPImisfoldII | YJL186W_M9_misf_G3 → YJL186W_M9_misf_G4 | endoplasmic reticulum | - | - | -
YJL186W_M9_Survaliancecplx formation of misfoled protein_Yos9p_Hrd3p_Hrd1p_Usa1p_Der1p | YJL186W_M9_misf_G4 → YJL186W_M9_misf_G5 | endoplasmic reticulum | - | - | -
YJL186W M9 cycle accumulation | YJL186W_M9_misf → YJL186W_M9_misf2 | endoplasmic reticulum | - | - | -
YJL186W M9 cycle accumulation sec acc kar2p complex | 150 H2O + 150 ATP + YJL186W_M9_misf2 → 150 H+ + 150 phosphate + 150 ADP + YJL186W_M9_misfolding_acc | endoplasmic reticulum | - | - | -
YJR010C_A signal peptide recognition | YJR010C_A_peptide → YJR010C_A_translocate_1 | cytoplasm | - | - | -
YJR010C_A signal peptide recognition | YJR010C_A_translocate_1 → YJR010C_A_translocate_2 | cytoplasm | - | - | -
Biding of YJR010C_A-SRPC-SRC to the translocator SEC61C SRCPC and SRC dissociation | 2 H2O + 2 GTP + YJR010C_A_translocate_2 → H+ + 2 phosphate + 2 GDP + YJR010C_A_translocate_3 | cytoplasm | - | - | -
Biding of YJR010C_A-SRPC-SRC to the translocator SEC61C alternative SRCPC and SRC dissociation | 2 H2O + 2 GTP + YJR010C_A_translocate_2 → H+ + 2 phosphate + 2 GDP + YJR010C_A_translocate_3 | cytoplasm | - | - | -
YJR031C folding into c | YJR031C_peptide → YJR031C_folding | cytoplasm | - | - | -
YJR031C Misfolding | YJR031C_folding → YJR031C_misfolding | cytoplasm | - | - | -
YJR031C Misfolding | YJR031C_misfolding → YJR031C_subunit | cytoplasm | - | - | -
r_YJR031C_subunit_degradation | 1830 H2O + 1830 ATP + YJR031C_subunit → 1830 H+ + 1830 phosphate + 99 L-glutamate + 26 L-methionine + 69 L-alanine + 58 L-glutamine + 1830 ADP + 101 L-aspartate + 45 L-glycine + 49 L-arginine + 82 L-asparagine + 134 L-serine + 16 L-cysteine + 19 L-histidine + 127 L-isoleucine + 45 L-proline + 76 L-threonine + 8 L-tryptophan + 35 L-tyrosine + 175 L-leucine + 92 L-lysine + 73 L-phenylalanine + 80 L-valine | cytoplasm | - | - | -
YJR075W signal peptide recognition | YJR075W_peptide → YJR075W_translocate_1 | cytoplasm | - | - | -
YJR075W signal peptide recognition | YJR075W_translocate_1 → YJR075W_translocate_2 | cytoplasm | - | - | -
Biding of YJR075W-SRPC-SRC to the translocator SEC61C SRCPC and SRC dissociation | 2 H2O + 2 GTP + YJR075W_translocate_2 → H+ + 2 phosphate + 2 GDP + YJR075W_translocate_3 | cytoplasm | - | - | -
Biding of YJR075W-SRPC-SRC to the translocator SEC61C alternative SRCPC and SRC dissociation | 2 H2O + 2 GTP + YJR075W_translocate_2 → H+ + 2 phosphate + 2 GDP + YJR075W_translocate_3 | cytoplasm | - | - | -
YJR075W_ERNG_NG_OSTC_complex ER N-glycosylation | Glucose(3)Mannose(9)GlucoseNAc(2)-PP-dolichol + YJR075W → dolichyl phosphate + YJR075W_G3M9 | endoplasmic reticulum | - | - | -
YJR075W_ERNG_FLI_NG_Cwh41p_complex ER Glycan trimming I | H2O + YJR075W_G3M9 → D-glucose + YJR075W_G2M9 | endoplasmic reticulum | - | - | -
YJR075W_ERNG_FLII_NG_Rot2p_complex ER Glycan trimming II | H2O + YJR075W_G2M9 → D-glucose + YJR075W_G1M9 | endoplasmic reticulum | - | - | -
YJR075W_ERNG_FLIII_NG_Rot2p_complex ER Glycan trimming III | H2O + YJR075W_G1M9 → D-glucose + YJR075W_M9 | endoplasmic reticulum | - | - | -
YJR075W_ERNG_FLIV_NG_Mns1p_complex ER demanosylation I | H2O + YJR075W_M9 → D-mannose + YJR075W_M8 | endoplasmic reticulum | - | - | -
YJR075W_M8_COPII_TransM_ERGL1B_sec_Sec12p_Sar1p_Sec23p_Sec24p_Bet1p_Bos1p_complex Pre budding complex forming for soluble proteins | H2O + GTP + YJR075W_M8 → H+ + phosphate + GDP + YJR075W_M8_COP_coated | endoplasmic reticulum | - | - | -
YJR075W M9 ERAD misfold sec Kar2p complex | 10 H2O + 10 ATP + YJR075W_M9 → 10 H+ + 10 phosphate + 10 ADP + YJR075W_M9_misf | endoplasmic reticulum | - | - | -
YJR075W M9 ERAD2B | YJR075W_M9_misf → YJR075W_M9_misf_G1 | endoplasmic reticulum | - | - | -
YJR075W_M9_ER demanosylation_s_ERAD3A_sec_Mns1p_complex | H2O + YJR075W_M9_misf_G1 → D-mannose + YJR075W_M9_misf_G2 | endoplasmic reticulum | - | - | -
YJR075W_M9_ERNG_FL_NG_Htm1p_Pdi1P complex ER demanosylation | H2O + YJR075W_M9_misf_G2 → D-mannose + YJR075W_M9_misf_G3 | endoplasmic reticulum | - | - | -
YJR075W M9 GPImisfoldII | YJR075W_M9_misf_G3 → YJR075W_M9_misf_G4 | endoplasmic reticulum | - | - | -
YJR075W_M9_Survaliancecplx formation of misfoled protein_Yos9p_Hrd3p_Hrd1p_Usa1p_Der1p | YJR075W_M9_misf_G4 → YJR075W_M9_misf_G5 | endoplasmic reticulum | - | - | -
YJR075W M9 cycle accumulation | YJR075W_M9_misf → YJR075W_M9_misf2 | endoplasmic reticulum | - | - | -
YJR075W M9 cycle accumulation sec acc kar2p complex | 100 H2O + 100 ATP + YJR075W_M9_misf2 → 100 H+ + 100 phosphate + 100 ADP + YJR075W_M9_misfolding_acc | endoplasmic reticulum | - | - | -
YKL073W signal peptide recognition | YKL073W_peptide → YKL073W_translocate_1 | cytoplasm | - | - | -
YKL073W signal peptide recognition | YKL073W_translocate_1 → YKL073W_translocate_2 | cytoplasm | - | - | -
Biding of YKL073W-SRPC-SRC to the translocator SEC61C SRCPC and SRC dissociation | 2 H2O + 2 GTP + YKL073W_translocate_2 → H+ + 2 phosphate + 2 GDP + YKL073W_translocate_3 | cytoplasm | - | - | -
Biding of YKL073W-SRPC-SRC to the translocator SEC61C alternative SRCPC and SRC dissociation | 2 H2O + 2 GTP + YKL073W_translocate_2 → H+ + 2 phosphate + 2 GDP + YKL073W_translocate_3 | cytoplasm | - | - | -
YKL073W_ERNG_NG_OSTC_complex ER N-glycosylation | 7 Glucose(3)Mannose(9)GlucoseNAc(2)-PP-dolichol + YKL073W → 7 dolichyl phosphate + YKL073W_G3M9 | endoplasmic reticulum | - | - | -
YKL073W_ERNG_FLI_NG_Cwh41p_complex ER Glycan trimming I | 7 H2O + YKL073W_G3M9 → 7 D-glucose + YKL073W_G2M9 | endoplasmic reticulum | - | - | -
YKL073W_ERNG_FLII_NG_Rot2p_complex ER Glycan trimming II | 7 H2O + YKL073W_G2M9 → 7 D-glucose + YKL073W_G1M9 | endoplasmic reticulum | - | - | -
YKL073W_ERNG_FLIII_NG_Rot2p_complex ER Glycan trimming III | 7 H2O + YKL073W_G1M9 → 7 D-glucose + YKL073W_M9 | endoplasmic reticulum | - | - | -
YKL073W_ERNG_FLIV_NG_Mns1p_complex ER demanosylation I | 7 H2O + YKL073W_M9 → 7 D-mannose + YKL073W_M8 | endoplasmic reticulum | - | - | -
YKL073W_M8_s_COPII_normal_ERGL1A_sec_Sec12p_Sar1p_Sec23p_Sec24p_Erv29p_Bet1p_Bos1p_complex Pre budding complex forming for soluble proteins | H2O + GTP + YKL073W_M8 → H+ + phosphate + GDP + YKL073W_M8_COP_coated | endoplasmic reticulum | - | - | -
YKL073W M9 ERAD misfold sec Kar2p complex | 22 H2O + 22 ATP + YKL073W_M9 → 22 H+ + 22 phosphate + 22 ADP + YKL073W_M9_misf | endoplasmic reticulum | - | - | -
YKL073W M9 ERAD2B | YKL073W_M9_misf → YKL073W_M9_misf_G1 | endoplasmic reticulum | - | - | -
YKL073W_M9_ER demanosylation_s_ERAD3A_sec_Mns1p_complex | 7 H2O + YKL073W_M9_misf_G1 → 7 D-mannose + YKL073W_M9_misf_G2 | endoplasmic reticulum | - | - | -
YKL073W_M9_ERNG_FL_NG_Htm1p_Pdi1P complex ER demanosylation | 7 H2O + YKL073W_M9_misf_G2 → 7 D-mannose + YKL073W_M9_misf_G3 | endoplasmic reticulum | - | - | -
YKL073W M9 GPImisfoldII | YKL073W_M9_misf_G3 → YKL073W_M9_misf_G4 | endoplasmic reticulum | - | - | -
YKL073W_M9_Survaliancecplx formation of misfoled protein_Yos9p_Hrd3p_Hrd1p_Usa1p_Der1p | YKL073W_M9_misf_G4 → YKL073W_M9_misf_G5 | endoplasmic reticulum | - | - | -
YKL073W M9 cycle accumulation | YKL073W_M9_misf → YKL073W_M9_misf2 | endoplasmic reticulum | - | - | -
YKL073W M9 cycle accumulation sec acc kar2p complex | 220 H2O + 220 ATP + YKL073W_M9_misf2 → 220 H+ + 220 phosphate + 220 ADP + YKL073W_M9_misfolding_acc | endoplasmic reticulum | - | - | -
YKL135C_Post_translation_PSTA_sec_RAC_complex | YKL135C_peptide → YKL135C_translocate_1 | cytoplasm | - | - | -
YKL135C_Post_translation_PSTA_sec_Ssa1_Ydj1_Snl1_complex | H2O + ATP + YKL135C_translocate_1 → H+ + phosphate + ADP + YKL135C_translocate_2 | cytoplasm | - | - | -
YKL135C_Post_translation_PSTA_sec_SEC61SEC63C_complex | YKL135C_translocate_2 → YKL135C_translocate_3 | cytoplasm | - | - | -
YKL154W signal peptide recognition | YKL154W_peptide → YKL154W_translocate_1 | cytoplasm | - | - | -
YKL154W signal peptide recognition | YKL154W_translocate_1 → YKL154W_translocate_2 | cytoplasm | - | - | -
Biding of YKL154W-SRPC-SRC to the translocator SEC61C SRCPC and SRC dissociation | 2 H2O + 2 GTP + YKL154W_translocate_2 → H+ + 2 phosphate + 2 GDP + YKL154W_translocate_3 | cytoplasm | - | - | -
Biding of YKL154W-SRPC-SRC to the translocator SEC61C alternative SRCPC and SRC dissociation | 2 H2O + 2 GTP + YKL154W_translocate_2 → H+ + 2 phosphate + 2 GDP + YKL154W_translocate_3 | cytoplasm | - | - | -
YKL210W folding into c | YKL210W_peptide → YKL210W_folding | cytoplasm | - | - | -
YKL210W Misfolding | YKL210W_folding → YKL210W_misfolding | cytoplasm | - | - | -
YKL210W Misfolding | YKL210W_misfolding → YKL210W_subunit | cytoplasm | - | - | -
r_YKL210W_subunit_degradation | 1331 H2O + 1331 ATP + YKL210W_subunit → 1331 H+ + 1331 phosphate + 71 L-glutamate + 15 L-methionine + 58 L-alanine + 34 L-glutamine + 1331 ADP + 81 L-aspartate + 66 L-glycine + 33 L-arginine + 61 L-asparagine + 73 L-serine + 10 L-cysteine + 16 L-histidine + 58 L-isoleucine + 49 L-proline + 53 L-threonine + 6 L-tryptophan + 25 L-tyrosine + 97 L-leucine + 79 L-lysine + 65 L-phenylalanine + 75 L-valine | cytoplasm | - | - | -
YKR001C folding into c | YKR001C_peptide → YKR001C_folding | cytoplasm | - | - | -
YKR001C Misfolding | YKR001C_folding → YKR001C_misfolding | cytoplasm | - | - | -
YKR001C Misfolding | YKR001C_misfolding → YKR001C_subunit | cytoplasm | - | - | -
r_YKR001C_subunit_degradation | 915 H2O + 915 ATP + YKR001C_subunit → 915 H+ + 915 phosphate + 53 L-glutamate + 15 L-methionine + 36 L-alanine + 31 L-glutamine + 915 ADP + 41 L-aspartate + 39 L-glycine + 31 L-arginine + 31 L-asparagine + 55 L-serine + 2 L-cysteine + 13 L-histidine + 60 L-isoleucine + 38 L-proline + 40 L-threonine + L-tryptophan + 17 L-tyrosine + 70 L-leucine + 64 L-lysine + 22 L-phenylalanine + 46 L-valine | cytoplasm | - | - | -
YKR068C_Post_translation_PSTA_sec_RAC_complex | YKR068C_peptide → YKR068C_translocate_1 | cytoplasm | - | - | -
YKR068C_Post_translation_PSTA_sec_Ssa1_Ydj1_Snl1_complex | H2O + ATP + YKR068C_translocate_1 → H+ + phosphate + ADP + YKR068C_translocate_2 | cytoplasm | - | - | -
YKR068C_Post_translation_PSTA_sec_SEC61SEC63C_complex | YKR068C_translocate_2 → YKR068C_translocate_3 | cytoplasm | - | - | -
YLR066W signal peptide recognition | YLR066W_peptide → YLR066W_translocate_1 | cytoplasm | - | - | -
YLR066W signal peptide recognition | YLR066W_translocate_1 → YLR066W_translocate_2 | cytoplasm | - | - | -
Biding of YLR066W-SRPC-SRC to the translocator SEC61C SRCPC and SRC dissociation | 2 H2O + 2 GTP + YLR066W_translocate_2 → H+ + 2 phosphate + 2 GDP + YLR066W_translocate_3 | cytoplasm | - | - | -
Biding of YLR066W-SRPC-SRC to the translocator SEC61C alternative SRCPC and SRC dissociation | 2 H2O + 2 GTP + YLR066W_translocate_2 → H+ + 2 phosphate + 2 GDP + YLR066W_translocate_3 | cytoplasm | - | - | -
YLR066W_ERNG_NG_OSTC_complex ER N-glycosylation | 2 Glucose(3)Mannose(9)GlucoseNAc(2)-PP-dolichol + YLR066W → 2 dolichyl phosphate + YLR066W_G3M9 | endoplasmic reticulum | - | - | -
YLR066W_ERNG_FLI_NG_Cwh41p_complex ER Glycan trimming I | 2 H2O + YLR066W_G3M9 → 2 D-glucose + YLR066W_G2M9 | endoplasmic reticulum | - | - | -
YLR066W_ERNG_FLII_NG_Rot2p_complex ER Glycan trimming II | 2 H2O + YLR066W_G2M9 → 2 D-glucose + YLR066W_G1M9 | endoplasmic reticulum | - | - | -
YLR066W_ERNG_FLIII_NG_Rot2p_complex ER Glycan trimming III | 2 H2O + YLR066W_G1M9 → 2 D-glucose + YLR066W_M9 | endoplasmic reticulum | - | - | -
YLR066W_ERNG_FLIV_NG_Mns1p_complex ER demanosylation I | 2 H2O + YLR066W_M9 → 2 D-mannose + YLR066W_M8 | endoplasmic reticulum | - | - | -
YLR066W_M8_COPII_TransM_ERGL1B_sec_Sec12p_Sar1p_Sec23p_Sec24p_Bet1p_Bos1p_complex Pre budding complex forming for soluble proteins | H2O + GTP + YLR066W_M8 → H+ + phosphate + GDP + YLR066W_M8_COP_coated | endoplasmic reticulum | - | - | -
YLR066W M9 ERAD misfold sec Kar2p complex | 5 H2O + 5 ATP + YLR066W_M9 → 5 H+ + 5 phosphate + 5 ADP + YLR066W_M9_misf | endoplasmic reticulum | - | - | -
YLR066W M9 ERAD2B | YLR066W_M9_misf → YLR066W_M9_misf_G1 | endoplasmic reticulum | - | - | -
YLR066W_M9_ER demanosylation_s_ERAD3A_sec_Mns1p_complex | 2 H2O + YLR066W_M9_misf_G1 → 2 D-mannose + YLR066W_M9_misf_G2 | endoplasmic reticulum | - | - | -
YLR066W_M9_ERNG_FL_NG_Htm1p_Pdi1P complex ER demanosylation | 2 H2O + YLR066W_M9_misf_G2 → 2 D-mannose + YLR066W_M9_misf_G3 | endoplasmic reticulum | - | - | -
YLR066W M9 GPImisfoldII | YLR066W_M9_misf_G3 → YLR066W_M9_misf_G4 | endoplasmic reticulum | - | - | -
YLR066W M9 sec Cue1p Ubc6p Ubc7p Hrd1p Hrd3p Der1p complex | YLR066W_M9_misf_G4 → YLR066W_M9_misf_G5 | endoplasmic reticulum | - | - | -
YLR066W M9 ERADM2 sec Cue1p Ubc6p Ubc7p Doa10p complex | YLR066W_M9_misf_G4 → YLR066W_M9_misf_G5 | endoplasmic reticulum | - | - | -
YLR066W M9 cycle accumulation | YLR066W_M9_misf → YLR066W_M9_misf2 | endoplasmic reticulum | - | - | -
YLR066W M9 cycle accumulation sec acc kar2p complex | 50 H2O + 50 ATP + YLR066W_M9_misf2 → 50 H+ + 50 phosphate + 50 ADP + YLR066W_M9_misfolding_acc | endoplasmic reticulum | - | - | -
YLR078C_Post_translation_PSTA_sec_RAC_complex | YLR078C_peptide → YLR078C_translocate_1 | cytoplasm | - | - | -
YLR078C_Post_translation_PSTA_sec_Ssa1_Ydj1_Snl1_complex | H2O + ATP + YLR078C_translocate_1 → H+ + phosphate + ADP + YLR078C_translocate_2 | cytoplasm | - | - | -
YLR078C_Post_translation_PSTA_sec_SEC61SEC63C_complex | YLR078C_translocate_2 → YLR078C_translocate_3 | cytoplasm | - | - | -
YLR088W signal peptide recognition | YLR088W_peptide → YLR088W_translocate_1 | cytoplasm | - | - | -
YLR088W signal peptide recognition | YLR088W_translocate_1 → YLR088W_translocate_2 | cytoplasm | - | - | -
Biding of YLR088W-SRPC-SRC to the translocator SEC61C SRCPC and SRC dissociation | 2 H2O + 2 GTP + YLR088W_translocate_2 → H+ + 2 phosphate + 2 GDP + YLR088W_translocate_3 | cytoplasm | - | - | -
Biding of YLR088W-SRPC-SRC to the translocator SEC61C alternative SRCPC and SRC dissociation | 2 H2O + 2 GTP + YLR088W_translocate_2 → H+ + 2 phosphate + 2 GDP + YLR088W_translocate_3 | cytoplasm | - | - | -
YLR166C folding into c | YLR166C_peptide → YLR166C_folding | cytoplasm | - | - | -
YLR166C Misfolding | YLR166C_folding → YLR166C_misfolding | cytoplasm | - | - | -